Fatty acid biosynthesis - Streptococcus pneumoniae INV104 (serotype 1)
KEGG pathway sni00061
Organism: Streptococcus pneumoniae INV104 (serotype 1) (Prokaryotes > Bacteria > Bacilli > Streptococcus)
The steps and any description are KEGG's general ones. This genome's genes are matched to them by orthology.
Class: Metabolism > Lipid metabolism

[Fatty acid biosynthesis, elongation (module M00083, complete in this genome)]
1. Acetyl-[acyl-carrier protein] + Malonyl-[acyl-carrier protein] => Acetoacetyl-[acp]. Acetyl-[acyl-carrier protein] + Malonyl-[acyl-carrier protein] <=> Acetoacetyl-[acp] + CO2 + Acyl-carrier protein (R04355, EC 2.3.1.179). Catalysed by 3-oxoacyl-[acyl-carrier-protein] synthase II: fabF (INV104_03640).
2. Acetoacetyl-[acp] <=> (3R)-3-Hydroxybutanoyl-[acyl-carrier protein]. (3R)-3-Hydroxybutanoyl-[acyl-carrier protein] + NADP+ <=> Acetoacetyl-[acp] + NADPH + H+ (R04533, EC 1.1.1.100). Catalysed by 3-oxoacyl-[acyl-carrier protein] reductase: fabG (INV104_03630), INV104_06620.
3. (3R)-3-Hydroxybutanoyl-[acyl-carrier protein] <=> But-2-enoyl-[acyl-carrier protein]. (3R)-3-Hydroxybutanoyl-[acyl-carrier protein] <=> But-2-enoyl-[acyl-carrier protein] + H2O (R04428, EC 4.2.1.59). Catalysed by 3-hydroxyacyl-[acyl-carrier-protein] dehydratase: fabZ (INV104_03660).
4. But-2-enoyl-[acyl-carrier protein] <=> Butyryl-[acp]. Butyryl-[acp] + NAD+ <=> But-2-enoyl-[acyl-carrier protein] + NADH + H+ (R04429, EC 1.3.1.9). Catalysed by enoyl-[acyl-carrier protein] reductase II: fabK (INV104_03610).
5. Butyryl-[acp] + Malonyl-[acyl-carrier protein] => 3-Oxohexanoyl-[acp]. Butyryl-[acp] + Malonyl-[acyl-carrier protein] <=> 3-Oxohexanoyl-[acp] + CO2 + Acyl-carrier protein (R04952, EC 2.3.1.179). Catalysed by 3-oxoacyl-[acyl-carrier-protein] synthase II: fabF.
6. 3-Oxohexanoyl-[acp] <=> (3R)-3-Hydroxyhexanoyl-[acyl-carrier protein]. (3R)-3-Hydroxyhexanoyl-[acyl-carrier protein] + NADP+ <=> 3-Oxohexanoyl-[acp] + NADPH + H+ (R04953, EC 1.1.1.100). Catalysed by 3-oxoacyl-[acyl-carrier protein] reductase: fabG, INV104_06620.
7. (3R)-3-Hydroxyhexanoyl-[acyl-carrier protein] <=> trans-Hex-2-enoyl-[acp]. (3R)-3-Hydroxyhexanoyl-[acyl-carrier protein] <=> trans-Hex-2-enoyl-[acp] + H2O (R04954, EC 4.2.1.59). Catalysed by 3-hydroxyacyl-[acyl-carrier-protein] dehydratase: fabZ.
8. trans-Hex-2-enoyl-[acp] <=> Hexanoyl-[acp]. Hexanoyl-[acp] + NAD+ <=> trans-Hex-2-enoyl-[acp] + NADH + H+ (R04955, EC 1.3.1.9). Catalysed by enoyl-[acyl-carrier protein] reductase II: fabK.
9. Hexanoyl-[acp] + Malonyl-[acyl-carrier protein] => 3-Oxooctanoyl-[acp]. Hexanoyl-[acp] + Malonyl-[acyl-carrier protein] <=> 3-Oxooctanoyl-[acp] + CO2 + Acyl-carrier protein (R04957, EC 2.3.1.179). Catalysed by 3-oxoacyl-[acyl-carrier-protein] synthase II: fabF.
10. 3-Oxooctanoyl-[acp] <=> (3R)-3-Hydroxyoctanoyl-[acyl-carrier protein]. (3R)-3-Hydroxyoctanoyl-[acyl-carrier protein] + NADP+ <=> 3-Oxooctanoyl-[acp] + NADPH + H+ (R04536, EC 1.1.1.100). Catalysed by 3-oxoacyl-[acyl-carrier protein] reductase: fabG, INV104_06620.
11. (3R)-3-Hydroxyoctanoyl-[acyl-carrier protein] <=> trans-Oct-2-enoyl-[acp]. (3R)-3-Hydroxyoctanoyl-[acyl-carrier protein] <=> trans-Oct-2-enoyl-[acp] + H2O (R04537, EC 4.2.1.59). Catalysed by 3-hydroxyacyl-[acyl-carrier-protein] dehydratase: fabZ.
12. trans-Oct-2-enoyl-[acp] <=> Octanoyl-[acp]. Octanoyl-[acp] + NAD+ <=> trans-Oct-2-enoyl-[acp] + NADH + H+ (R04958, EC 1.3.1.9). Catalysed by enoyl-[acyl-carrier protein] reductase II: fabK.
13. Octanoyl-[acp] + Malonyl-[acyl-carrier protein] => 3-Oxodecanoyl-[acp]. Octanoyl-[acp] + Malonyl-[acyl-carrier protein] <=> 3-Oxodecanoyl-[acp] + CO2 + Acyl-carrier protein (R04960, EC 2.3.1.179). Catalysed by 3-oxoacyl-[acyl-carrier-protein] synthase II: fabF.
14. 3-Oxodecanoyl-[acp] <=> (3R)-3-Hydroxydecanoyl-[acyl-carrier protein]. (3R)-3-Hydroxydecanoyl-[acyl-carrier protein] + NADP+ <=> 3-Oxodecanoyl-[acp] + NADPH (R04534, EC 1.1.1.100). Catalysed by 3-oxoacyl-[acyl-carrier protein] reductase: fabG, INV104_06620.
15. (3R)-3-Hydroxydecanoyl-[acyl-carrier protein] <=> trans-Dec-2-enoyl-[acp]. (3R)-3-Hydroxydecanoyl-[acyl-carrier protein] <=> trans-Dec-2-enoyl-[acp] + H2O (R04535, EC 4.2.1.59). Catalysed by 3-hydroxyacyl-[acyl-carrier-protein] dehydratase: fabZ.
16. trans-Dec-2-enoyl-[acp] <=> Decanoyl-[acp]. Decanoyl-[acp] + NAD+ <=> trans-Dec-2-enoyl-[acp] + NADH + H+ (R04961, EC 1.3.1.9). Catalysed by enoyl-[acyl-carrier protein] reductase II: fabK.
17. Decanoyl-[acp] + Malonyl-[acyl-carrier protein] => 3-Oxododecanoyl-[acp]. Decanoyl-[acp] + Malonyl-[acyl-carrier protein] <=> 3-Oxododecanoyl-[acp] + CO2 + Acyl-carrier protein (R04963, EC 2.3.1.179). Catalysed by 3-oxoacyl-[acyl-carrier-protein] synthase II: fabF.
18. 3-Oxododecanoyl-[acp] <=> (3R)-3-Hydroxydodecanoyl-[acyl-carrier protein]. (3R)-3-Hydroxydodecanoyl-[acyl-carrier protein] + NADP+ <=> 3-Oxododecanoyl-[acp] + NADPH + H+ (R04964, EC 1.1.1.100). Catalysed by 3-oxoacyl-[acyl-carrier protein] reductase: fabG, INV104_06620.
19. (3R)-3-Hydroxydodecanoyl-[acyl-carrier protein] <=> trans-Dodec-2-enoyl-[acp]. (3R)-3-Hydroxydodecanoyl-[acyl-carrier protein] <=> trans-Dodec-2-enoyl-[acp] + H2O (R04965, EC 4.2.1.59). Catalysed by 3-hydroxyacyl-[acyl-carrier-protein] dehydratase: fabZ.
20. trans-Dodec-2-enoyl-[acp] <=> Dodecanoyl-[acyl-carrier protein]. Dodecanoyl-[acyl-carrier protein] + NAD+ <=> trans-Dodec-2-enoyl-[acp] + NADH + H+ (R04724, EC 1.3.1.9). Catalysed by enoyl-[acyl-carrier protein] reductase II: fabK.
21. Dodecanoyl-[acyl-carrier protein] + Malonyl-[acyl-carrier protein] => 3-Oxotetradecanoyl-[acp]. Dodecanoyl-[acyl-carrier protein] + Malonyl-[acyl-carrier protein] <=> 3-Oxotetradecanoyl-[acp] + CO2 + Acyl-carrier protein (R04726, EC 2.3.1.179). Catalysed by 3-oxoacyl-[acyl-carrier-protein] synthase II: fabF.
22. 3-Oxotetradecanoyl-[acp] <=> (3R)-3-Hydroxytetradecanoyl-[acyl-carrier protein]. (3R)-3-Hydroxytetradecanoyl-[acyl-carrier protein] + NADP+ <=> 3-Oxotetradecanoyl-[acp] + NADPH + H+ (R04566, EC 1.1.1.100). Catalysed by 3-oxoacyl-[acyl-carrier protein] reductase: fabG, INV104_06620.
23. (3R)-3-Hydroxytetradecanoyl-[acyl-carrier protein] <=> trans-Tetradec-2-enoyl-[acp]. (3R)-3-Hydroxytetradecanoyl-[acyl-carrier protein] <=> trans-Tetradec-2-enoyl-[acp] + H2O (R04568, EC 4.2.1.59). Catalysed by 3-hydroxyacyl-[acyl-carrier-protein] dehydratase: fabZ.
24. trans-Tetradec-2-enoyl-[acp] <=> Tetradecanoyl-[acp]. Tetradecanoyl-[acp] + NAD+ <=> trans-Tetradec-2-enoyl-[acp] + NADH + H+ (R04966, EC 1.3.1.9). Catalysed by enoyl-[acyl-carrier protein] reductase II: fabK.
25. Tetradecanoyl-[acp] + Malonyl-[acyl-carrier protein] => 3-Oxohexadecanoyl-[acp]. Tetradecanoyl-[acp] + Malonyl-[acyl-carrier protein] <=> 3-Oxohexadecanoyl-[acp] + CO2 + Acyl-carrier protein (R04968, EC 2.3.1.179). Catalysed by 3-oxoacyl-[acyl-carrier-protein] synthase II: fabF.
26. 3-Oxohexadecanoyl-[acp] <=> (3R)-3-Hydroxypalmitoyl-[acyl-carrier protein]. (3R)-3-Hydroxypalmitoyl-[acyl-carrier protein] + NADP+ <=> 3-Oxohexadecanoyl-[acp] + NADPH + H+ (R04543, EC 1.1.1.100). Catalysed by 3-oxoacyl-[acyl-carrier protein] reductase: fabG, INV104_06620.
27. (3R)-3-Hydroxypalmitoyl-[acyl-carrier protein] <=> trans-Hexadec-2-enoyl-[acp]. (3R)-3-Hydroxypalmitoyl-[acyl-carrier protein] <=> trans-Hexadec-2-enoyl-[acp] + H2O (R04544, EC 4.2.1.59). Catalysed by 3-hydroxyacyl-[acyl-carrier-protein] dehydratase: fabZ.
28. trans-Hexadec-2-enoyl-[acp] <=> Hexadecanoyl-[acp]. Hexadecanoyl-[acp] + NAD+ <=> trans-Hexadec-2-enoyl-[acp] + NADH + H+ (R04969, EC 1.3.1.9). Catalysed by enoyl-[acyl-carrier protein] reductase II: fabK.

[Fatty acid biosynthesis, initiation (module M00082, complete in this genome)]
1. Acetyl-CoA <=> Malonyl-CoA. ATP + Acetyl-CoA + HCO3- <=> ADP + Orthophosphate + Malonyl-CoA (R00742, EC 6.4.1.2). Catalysed by acetyl-CoA carboxylase, biotin carboxylase subunit: accC (INV104_03670); acetyl-CoA carboxylase carboxyl transferase subunit alpha: accA (INV104_03690); acetyl-CoA carboxylase carboxyl transferase subunit beta: accD (INV104_03680); acetyl-CoA carboxylase biotin carboxyl carrier protein: fabE (INV104_03650).
2. Malonyl-CoA => Malonyl-[acyl-carrier protein]. Malonyl-CoA + Acyl-carrier protein <=> CoA + Malonyl-[acyl-carrier protein] (R01626, EC 2.3.1.39). Catalysed by [acyl-carrier-protein] S-malonyltransferase: fabD (INV104_03620).
3. From the substrate of step 1: Acetyl-CoA => Acetyl-[acyl-carrier protein]. Reaction R01624. No gene is listed for this step.
4. Acetyl-[acyl-carrier protein] + Malonyl-[acyl-carrier protein] => Acetoacetyl-[acp]. Reaction R04355 (fabF), as in step 1 of module M00083.
- Alternative to steps 3-4: Acetyl-CoA + Malonyl-[acyl-carrier protein] => Acetoacetyl-[acp]. Acetyl-CoA + Malonyl-[acyl-carrier protein] <=> Acetoacetyl-[acp] + CoA + CO2 (R10707, EC 2.3.1.180). Catalysed by 3-oxoacyl-[acyl-carrier-protein] synthase III: fabH (INV104_03590).

[Further reactions]
- Acyl-[acyl-carrier protein] + Malonyl-[acyl-carrier protein] => 3-Oxoacyl-[acyl-carrier protein]. Acyl-[acyl-carrier protein] + Malonyl-[acyl-carrier protein] <=> 3-Oxoacyl-[acyl-carrier protein] + CO2 + Acyl-carrier protein (R02768, EC 2.3.1.179). Catalysed by 3-oxoacyl-[acyl-carrier-protein] synthase II: fabF.
- 3-Oxoacyl-[acyl-carrier protein] <=> (3R)-3-Hydroxyacyl-[acyl-carrier protein]. (3R)-3-Hydroxyacyl-[acyl-carrier protein] + NADP+ <=> 3-Oxoacyl-[acyl-carrier protein] + NADPH + H+ (R02767, EC 1.1.1.100). Catalysed by 3-oxoacyl-[acyl-carrier protein] reductase: fabG, INV104_06620.
- (3R)-3-Hydroxyacyl-[acyl-carrier protein] <=> trans-2,3-Dehydroacyl-[acyl-carrier protein]. (3R)-3-Hydroxyacyl-[acyl-carrier protein] <=> trans-2,3-Dehydroacyl-[acyl-carrier protein] + H2O (R10208, EC 4.2.1.59). Catalysed by 3-hydroxyacyl-[acyl-carrier-protein] dehydratase: fabZ.
- trans-2,3-Dehydroacyl-[acyl-carrier protein] <=> Acyl-[acyl-carrier protein]. Acyl-[acyl-carrier protein] + NAD+ <=> trans-2,3-Dehydroacyl-[acyl-carrier protein] + NADH + H+ (R01403, EC 1.3.1.9). Catalysed by enoyl-[acyl-carrier protein] reductase II: fabK.
- Hexadecanoyl-[acp] + Malonyl-[acyl-carrier protein] => 3-Oxostearoyl-[acp]. Hexadecanoyl-[acp] + Malonyl-[acyl-carrier protein] <=> 3-Oxostearoyl-[acp] + Acyl-carrier protein + CO2 (R07762, EC 2.3.1.179). Catalysed by 3-oxoacyl-[acyl-carrier-protein] synthase II: fabF.
- 3-Oxostearoyl-[acp] <=> (3R)-3-Hydroxyoctadecanoyl-[acyl-carrier protein]. 3-Oxostearoyl-[acp] + NADPH + H+ <=> (3R)-3-Hydroxyoctadecanoyl-[acyl-carrier protein] + NADP+ (R07763, EC 1.1.1.100). Catalysed by 3-oxoacyl-[acyl-carrier protein] reductase: fabG, INV104_06620.
- (3R)-3-Hydroxyoctadecanoyl-[acyl-carrier protein] <=> (2E)-Octadecenoyl-[acp]. (3R)-3-Hydroxyoctadecanoyl-[acyl-carrier protein] <=> (2E)-Octadecenoyl-[acp] + H2O (R07764, EC 2.3.1.-, 4.2.1.-). Catalysed by 3-hydroxyacyl-[acyl-carrier-protein] dehydratase: fabZ.
- (2E)-Octadecenoyl-[acp] <=> Octadecanoyl-[acyl-carrier protein]. (2E)-Octadecenoyl-[acp] + NADH + H+ <=> Octadecanoyl-[acyl-carrier protein] + NAD+ (R07765, EC 1.3.1.9). Catalysed by enoyl-[acyl-carrier protein] reductase II: fabK.
- trans-Dec-2-enoyl-[acp] <=> cis-Dec-3-enoyl-[acp] (R07639, EC 5.3.3.14). Catalysed by trans-2-decenoyl-[acyl-carrier protein] isomerase: INV104_03570.

[Other genes on the map]
- acpP (INV104_03600): acyl carrier protein (ACP) [K02078]
- INV104_00320: putative acyl carrier protein [K02078]

[Modules complete in this genome]
- Fatty acid biosynthesis, initiation (M00082)
- Fatty acid biosynthesis, elongation (M00083)
